D-Glutamine and D-glutamate metabolism in Jonquetella anthropi E3_33 E1
Subsystem of 645512.3 (emmamglass/ProbioticsAndWomensHealth), a genome-scale metabolic model of Jonquetella anthropi E3_33 E1. It holds 5 reactions and 4 genes.
The model file names no subsystems; reactions are grouped by the subsystem or pathway that their identifiers have in BiGG, VMH, KEGG or MetaCyc, so a group may be only a fragment of its pathway.
The model names genes by KEGG entries, such as aco:Amico_0820. These are probably homologs, not this organism's own genes.

1. UDP-N-acetylmuramate:L-alanine ligase (ADP-forming) (rxn02286_c), EC 6.3.2.8
   UDP-MurNAc + ATP + L-Alanine => UDP-N-acetylmuramoyl-L-alanine + ADP + Phosphate + H+  (cytosol)
   Genes: aco:Amico_0820

2. UDP-N-acetylmuramoyl-L-alanine:D-glutamate ligase(ADP-forming) (rxn02008_c), EC 6.3.2.9
   D-Glutamate + UDP-N-acetylmuramoyl-L-alanine + ATP => UDP-N-acetylmuramoyl-L-alanyl-D-glutamate + ADP + Phosphate + H+  (cytosol)
   Genes: aco:Amico_0817

3. D-Glutamine amidohydrolase (rxn01153_c), EC 3.5.1.2, 3.5.1.35, 3.5.1.38
   D-Glutamine + H2O => NH3 + D-Glutamate  (cytosol)
   Genes: tai:Taci_0795

4. D-Glutamate Hydro-Lyase (Cyclizing; 5-Oxo-D-Proline-Forming) (rxn01157_c), EC 4.2.1.48
   D-Glutamate <=> 5-Oxo-D-proline + H2O  (cytosol)
   Genes: bla:BLA_0133

5. Glutamate Racemase (rxn00193_c), EC 5.1.1.3
   L-Glutamate <=> D-Glutamate  (cytosol)